MGYG000317366.gff (ParkinsonLab/ChickenGIT_modeling): streptorubin B biosynthesis
Organism: an organism or community that the file does not name
47 reactions and 5 genes.

1. Dodecanoyl-[acyl-carrier protein]:malonyl-CoA C-acyltransferase(decarboxylating, oxoacyl- and enoyl-reducing), EC 2.3.1.85, 2.3.1.86
   H+ + NADH + (2E)-Dodecenoyl-[acp] => NAD + Dodecanoyl-ACP  (cytosol)
   Genes: MGYG000317366_28_10583_11518 or MGYG000317366_28_11744_12394 or MGYG000317366_28_18469_19221

2. dodecanoyl-[acyl-carrier-protein]:malonyl-[acyl-carrier-protein] C-acyltransferase (decarboxylating), EC 2.3.1.179, 2.3.1.41
   H+ + Dodecanoyl-ACP + Malonyl-acyl-carrierprotein- => CO2 + 3-oxotetradecanoyl-acp + ACP  (cytosol)
   Genes: MGYG000317366_28_10583_11518 or MGYG000317366_28_11744_12394 or MGYG000317366_28_12685_13908 or MGYG000317366_28_9512_10429

3. acetyl-CoA:[acyl-carrier-protein] S-acetyltransferase, EC 2.3.1.85, 2.3.1.86
   Acetyl-CoA + ACP <=> CoA + Acetyl-ACP  (cytosol)
   Genes: MGYG000317366_28_10583_11518 or MGYG000317366_28_11744_12394 or MGYG000317366_28_9512_10429

4. Acyl-[acyl-carrier-protein]:malonyl-[acyl-carrier-protein] C-acyltransferase (decarboxylating), EC 2.3.1.179, 2.3.1.41
   H+ + Malonyl-acyl-carrierprotein- + Acetyl-ACP => CO2 + Acetoacetyl-ACP + ACP  (cytosol)
   Genes: MGYG000317366_28_10583_11518 or MGYG000317366_28_11744_12394 or MGYG000317366_28_12685_13908 or MGYG000317366_28_9512_10429

5. (3R)-3-Hydroxybutanoyl-[acyl-carrier-protein] hydro-lyase, EC 4.2.1.59, 4.2.1.58, 4.2.1.60, 4.2.1.61
   (R)-3-Hydroxybutanoyl-[acyl-carrier protein] => H2O + But-2-enoyl-[acyl-carrier protein]  (cytosol)

6. Butyryl-[acyl-carrier protein]:malonyl-CoA C-acyltransferase(decarboxylating, oxoacyl- and enoyl-reducing), EC 2.3.1.85, 2.3.1.86
   H+ + NADH + But-2-enoyl-[acyl-carrier protein] => NAD + Butyryl-ACP  (cytosol)
   Genes: MGYG000317366_28_10583_11518 or MGYG000317366_28_11744_12394 or MGYG000317366_28_18469_19221

7. butyryl-[acyl-carrier protein]:malonyl-[acyl-carrier-protein] C-acyltransferase (decarboxylating), EC 2.3.1.179, 2.3.1.41
   H+ + Butyryl-ACP + Malonyl-acyl-carrierprotein- => CO2 + 3-Oxohexanoyl-[acp] + ACP  (cytosol)
   Genes: MGYG000317366_28_10583_11518 or MGYG000317366_28_11744_12394 or MGYG000317366_28_12685_13908 or MGYG000317366_28_9512_10429

8. 3-hydroxyacyl-[acyl-carrier-protein] dehydratase (n-C4:0), EC 4.2.1.59, 4.2.1.58, 4.2.1.60, 4.2.1.61
   (R)-3-Hydroxyacyl-[acyl-carrier protein] <=> H2O + But-2-enoyl-[acyl-carrier protein]  (cytosol)

9. (3R)-3-Hydroxybutanoyl-[acyl-carrier-protein] hydro-lyase, EC 2.3.1.85, 2.3.1.86
   D-3-Hydroxyhexanoyl-[acp] <=> H2O + (2E)-Hexenoyl-[acp]  (cytosol)
   Genes: MGYG000317366_28_10583_11518 or MGYG000317366_28_11744_12394

10. Hexanoyl-[acyl-carrier protein]:malonyl-CoA C-acyltransferase(decarboxylating, oxoacyl- and enoyl-reducing), EC 2.3.1.85, 2.3.1.86
   H+ + NADH + (2E)-Hexenoyl-[acp] => NAD + Hexanoyl-ACP  (cytosol)
   Genes: MGYG000317366_28_10583_11518 or MGYG000317366_28_11744_12394 or MGYG000317366_28_18469_19221

11. hexanoyl-[acyl-carrier protein]:malonyl-[acyl-carrier-protein] C-acyltransferase (decarboxylating), EC 2.3.1.179, 2.3.1.41
   H+ + Hexanoyl-ACP + Malonyl-acyl-carrierprotein- => CO2 + 3-oxooctanoyl-acp + ACP  (cytosol)
   Genes: MGYG000317366_28_10583_11518 or MGYG000317366_28_11744_12394 or MGYG000317366_28_12685_13908 or MGYG000317366_28_9512_10429

12. (3R)-3-Hydroxypalmitoyl-[acyl-carrier-protein] hydro-lyase, EC 2.3.1.85, 2.3.1.86
   R-3-hydroxypalmitoyl-acyl-carrierprotein- <=> H2O + (2E)-Hexadecenoyl-[acp]  (cytosol)
   Genes: MGYG000317366_28_10583_11518 or MGYG000317366_28_11744_12394

13. Hexadecanoyl-[acyl-carrier protein]:malonyl-CoA C-acyltransferase(decarboxylating, oxoacyl- and enoyl-reducing), EC 2.3.1.85, 2.3.1.86
   H+ + NADH + (2E)-Hexadecenoyl-[acp] => NAD + hexadecanoyl-acp  (cytosol)
   Genes: MGYG000317366_28_10583_11518 or MGYG000317366_28_11744_12394 or MGYG000317366_28_18469_19221

14. trans hexadecenoyl-[acp] reductase, EC 1.3.1.9
   H+ + NADH + (2E)-Hexadecenoyl-[acp] => NAD + Palmitoyl-ACP  (cytosol)
   Genes: MGYG000317366_28_18469_19221

15. 3-oxoacyl-[acyl-carrier-protein] synthase (n-C18:0), EC 2.3.1.179, 2.3.1.41
   H+ + Malonyl-acyl-carrierprotein- + Palmitoyl-ACP => CO2 + ACP + 3-Oxooctadecanoyl-[acyl-carrier protein]  (cytosol)
   Genes: MGYG000317366_28_12685_13908

16. (3R)-3-Hydroxybutanoyl-[acyl-carrier-protein] hydro-lyase, EC 2.3.1.85, 2.3.1.86
   (R)-3-Hydroxydecanoyl-[acyl-carrier protein] <=> H2O + (2E)-Decenoyl-[acp]  (cytosol)
   Genes: MGYG000317366_28_10583_11518 or MGYG000317366_28_11744_12394

17. Decanoyl-[acyl-carrier protein]:malonyl-CoA C-acyltransferase(decarboxylating, oxoacyl- and enoyl-reducing), EC 2.3.1.85, 2.3.1.86
   H+ + NADH + (2E)-Decenoyl-[acp] => NAD + Decanoyl-ACP  (cytosol)
   Genes: MGYG000317366_28_10583_11518 or MGYG000317366_28_11744_12394 or MGYG000317366_28_18469_19221

18. Decanoyl-[acyl-carrier protein]:malonyl-[acyl-carrier-protein] C-acyltransferase (decarboxylating), EC 2.3.1.179, 2.3.1.41
   H+ + Decanoyl-ACP + Malonyl-acyl-carrierprotein- => CO2 + 3-oxododecanoyl-acp + ACP  (cytosol)
   Genes: MGYG000317366_28_10583_11518 or MGYG000317366_28_11744_12394 or MGYG000317366_28_12685_13908 or MGYG000317366_28_9512_10429

19. (3R)-3-Hydroxybutanoyl-[acyl-carrier-protein] hydro-lyase, EC 2.3.1.85, 2.3.1.86
   (R)-3-Hydroxyoctanoyl-[acyl-carrier protein] => H2O + (2E)-Octenoyl-[acp]  (cytosol)
   Genes: MGYG000317366_28_10583_11518 or MGYG000317366_28_11744_12394

20. Octanoyl-[acyl-carrier protein]:malonyl-CoA C-acyltransferase(decarboxylating, oxoacyl- and enoyl-reducing), EC 2.3.1.85, 2.3.1.86
   H+ + NADH + (2E)-Octenoyl-[acp] => NAD + Octanoyl-ACP  (cytosol)
   Genes: MGYG000317366_28_10583_11518 or MGYG000317366_28_11744_12394 or MGYG000317366_28_18469_19221

21. Octanoyl-[acyl-carrier protein]:malonyl-[acyl-carrier-protein] C-acyltransferase (decarboxylating), EC 2.3.1.179, 2.3.1.41
   H+ + Octanoyl-ACP + Malonyl-acyl-carrierprotein- => CO2 + 3-oxodecanoyl-acp + ACP  (cytosol)
   Genes: MGYG000317366_28_10583_11518 or MGYG000317366_28_11744_12394 or MGYG000317366_28_12685_13908 or MGYG000317366_28_9512_10429

22. (3R)-3-Hydroxypalmitoyl-[acyl-carrier-protein] hydro-lyase, EC 2.3.1.85, 2.3.1.86
   HMA <=> H2O + (2E)-Tetradecenoyl-[acp]  (cytosol)
   Genes: MGYG000317366_28_10583_11518 or MGYG000317366_28_11744_12394

23. Tetradecanoyl-[acyl-carrier protein]:malonyl-CoA C-acyltransferase(decarboxylating, oxoacyl- and enoyl-reducing), EC 2.3.1.85, 2.3.1.86
   H+ + NADH + (2E)-Tetradecenoyl-[acp] => NAD + Myristoyl-ACP  (cytosol)
   Genes: MGYG000317366_28_10583_11518 or MGYG000317366_28_11744_12394 or MGYG000317366_28_18469_19221

24. Tetradecanoyl-[acyl-carrier protein]:malonyl-[acyl-carrier-protein] C-acyltransferase (decarboxylating), EC 2.3.1.179, 2.3.1.41
   H+ + Myristoyl-ACP + Malonyl-acyl-carrierprotein- => CO2 + 3-oxohexadecanoyl-acp + ACP  (cytosol)
   Genes: MGYG000317366_28_10583_11518 or MGYG000317366_28_11744_12394 or MGYG000317366_28_12685_13908 or MGYG000317366_28_9512_10429

25. acyl-[acyl-carrier-protein]:NAD+ oxidoreductase, EC 1.3.1.9
   H+ + NADH + trans-2,3-Dehydroacyl-[acyl-carrier protein] => NAD + Acyl-[acyl-carrier protein]  (cytosol)
   Genes: MGYG000317366_28_18469_19221

26. (3R)-3-Hydroxypalmitoyl-[acyl-carrier protein] hydro-lyase, EC 4.2.1.59, 4.2.1.58, 4.2.1.60, 4.2.1.61
   R-3-hydroxypalmitoyl-acyl-carrierprotein- <=> H2O + 2-Hexadecenoyl-[acyl-carrier protein]  (cytosol)

27. rxn07579, EC 1.3.1.9
   H+ + NADH + (2E)-Octadecenoyl-[acp] => NAD + Stearoyl-[acyl-carrier protein]  (cytosol)
   Genes: MGYG000317366_28_18469_19221

28. 3-hydroxyacyl-[acyl-carrier-protein] dehydratase (n-C12:1), EC 4.2.1.59, 4.2.1.58, 4.2.1.60, 4.2.1.61
   (R)-3-hydroxy-cis-dodec-5-enoyl-[acyl-carrier protein] => H2O + trans-3-cis-5-dodecenoyl-[acyl-carrier protein]  (cytosol)

29. enoyl-[acyl-carrier-protein] reductase (NADH) (n-C12:1), EC 1.3.1.9
   H+ + NADH + trans-3-cis-5-dodecenoyl-[acyl-carrier protein] <=> NAD + cis-dodec-5-enoyl-[acyl-carrier protein]  (cytosol)
   Genes: MGYG000317366_28_18469_19221

30. 3-oxoacyl-[acyl-carrier-protein] synthase (n-C14:1), EC 2.3.1.179, 2.3.1.41
   H+ + Malonyl-acyl-carrierprotein- + cis-dodec-5-enoyl-[acyl-carrier protein] => CO2 + ACP + 3-oxo-cis-myristol-7-eoyl-[acyl-carrier protein]  (cytosol)
   Genes: MGYG000317366_28_12685_13908

31. 3-hydroxyacyl-[acyl-carrier-protein] dehydratase (n-C14:1), EC 4.2.1.59, 4.2.1.58, 4.2.1.60, 4.2.1.61
   (R)-3-hydroxy-cis-myristol-7-eoyl-[acyl-carrier protein] => H2O + trans-3-cis-7-myristoleoyl-[acyl-carrier protein]  (cytosol)

32. enoyl-[acyl-carrier-protein] reductase (NADH) (n-C14:1), EC 1.3.1.9
   H+ + NADH + trans-3-cis-7-myristoleoyl-[acyl-carrier protein] <=> NAD + Tetradecenoyl-ACP  (cytosol)
   Genes: MGYG000317366_28_18469_19221

33. 3-oxoacyl-[acyl-carrier-protein] synthase (n-C16:1), EC 2.3.1.179, 2.3.1.41
   H+ + Malonyl-acyl-carrierprotein- + Tetradecenoyl-ACP => CO2 + ACP + 3-oxo-cis-palm-9-eoyl-[acyl-carrier protein]  (cytosol)
   Genes: MGYG000317366_28_12685_13908

34. 3-hydroxyacyl-[acyl-carrier-protein] dehydratase (n-C16:1), EC 4.2.1.59, 4.2.1.58, 4.2.1.60, 4.2.1.61
   (R)-3-hydroxy-cis-palm-9-eoyl-[acyl-carrier protein] => H2O + trans-3-cis-9-palmitoleoyl-[acyl-carrier protein]  (cytosol)

35. enoyl-[acyl-carrier-protein] reductase (NADH) (n-C16:1), EC 1.3.1.9
   H+ + NADH + trans-3-cis-9-palmitoleoyl-[acyl-carrier protein] <=> NAD + Hexadecenoyl-ACP  (cytosol)
   Genes: MGYG000317366_28_18469_19221

36. 3-oxoacyl-[acyl-carrier-protein] synthase (n-C18:1), EC 2.3.1.179, 2.3.1.41
   H+ + Malonyl-acyl-carrierprotein- + Hexadecenoyl-ACP => CO2 + ACP + 3-oxo-cis-vacc-11-enoyl-[acyl-carrier protein]  (cytosol)
   Genes: MGYG000317366_28_12685_13908

37. 3-hydroxyacyl-[acyl-carrier-protein] dehydratase (n-C18:0), EC 4.2.1.59, 4.2.1.58, 4.2.1.60, 4.2.1.61
   R-3-Hydroxyoctadecanoyl-acyl-carrierprotein- => H2O + trans-octadec-2-enoyl-[acyl-carrier protein]  (cytosol)

38. 3-hydroxyacyl-[acyl-carrier-protein] dehydratase (n-C18:1), EC 4.2.1.59, 4.2.1.58, 4.2.1.60, 4.2.1.61
   (R)-3-hydroxy-cis-vacc-11-enoyl-[acyl-carrier protein] => H2O + trans-3-cis-11-vacceoyl-[acyl-carrier protein]  (cytosol)

39. enoyl-[acyl-carrier-protein] reductase (NADH) (n-C18:1), EC 1.3.1.9
   H+ + NADH + trans-3-cis-11-vacceoyl-[acyl-carrier protein] <=> NAD + Octadecenoyl-ACP  (cytosol)
   Genes: MGYG000317366_28_18469_19221

40. 3-oxoacyl-[acyl-carrier-protein] synthase (n-C12:1), EC 2.3.1.179, 2.3.1.41
   H+ + Malonyl-acyl-carrierprotein- + cis-dec-3-enoyl-[acyl-carrier protein] => CO2 + ACP + 3-oxo-cis-dodec-5-enoyl-[acyl-carrier protein]  (cytosol)
   Genes: MGYG000317366_28_12685_13908

41. beta-ketoacyl-ACP synthase (2), EC 2.3.1.180
   H+ + Acetyl-CoA + Malonyl-acyl-carrierprotein- => CoA + CO2 + Acetoacetyl-ACP  (cytosol)
   Genes: MGYG000317366_28_9512_10429

42. b-ketoacyl synthetase (Iso-C14:0), EC 2.3.1.179, 2.3.1.41
   12 H+ + 8 NADPH + 4 Malonyl-acyl-carrierprotein- + Iso-C6:0 ACP => 4 H2O + 8 NADP + 4 CO2 + 4 ACP + Iso-C14:0 ACP  (cytosol)
   Genes: MGYG000317366_28_12685_13908

43. b-ketoacyl synthetase (Iso-C15:0), EC 2.3.1.179, 2.3.1.41
   12 H+ + 8 NADPH + 4 Malonyl-acyl-carrierprotein- + Iso-C7:0 ACP => 4 H2O + 8 NADP + 4 CO2 + 4 ACP + iso-C15:0 ACP  (cytosol)
   Genes: MGYG000317366_28_12685_13908

44. b-ketoacyl synthetase (C15:0), EC 2.3.1.179, 2.3.1.41
   15 H+ + 10 NADPH + 5 Malonyl-acyl-carrierprotein- + Fatty Acid (n-C5:0 ACP) => 5 H2O + 10 NADP + 5 CO2 + 5 ACP + pentadecanoyl-ACP (n-C15:0ACP)  (cytosol)
   Genes: MGYG000317366_28_12685_13908

45. b-ketoacyl synthetase (Iso-C16:0), EC 2.3.1.179, 2.3.1.41
   15 H+ + 10 NADPH + 5 Malonyl-acyl-carrierprotein- + Iso-C6:0 ACP => 5 H2O + 10 NADP + 5 CO2 + 5 ACP + Iso-C16:0 ACP  (cytosol)
   Genes: MGYG000317366_28_12685_13908

46. b-ketoacyl synthetase (C17:0), EC 2.3.1.179, 2.3.1.41
   18 H+ + 12 NADPH + 6 Malonyl-acyl-carrierprotein- + Fatty Acid (n-C5:0 ACP) => 6 H2O + 12 NADP + 6 CO2 + 6 ACP + heptadecanoyl-ACP (n-C17:0ACP)  (cytosol)
   Genes: MGYG000317366_28_12685_13908

47. MALONYL-ACPDECARBOX-RXN, EC 2.3.1.179, 2.3.1.41
   H+ + Malonyl-acyl-carrierprotein- => CO2 + Acetyl-ACP  (cytosol)
   Genes: MGYG000317366_28_12685_13908